Naphthalene degradation - Neisseria meningitidis 8013 (serogroup C)
KEGG pathway nmt00626
Organism: Neisseria meningitidis 8013 (serogroup C) (Prokaryotes > Bacteria > Betaproteobacteria > Neisseria)
Projected from a reference pathway through KEGG orthologs, so not all of it need apply to this organism.
Class: Metabolism > Xenobiotics biodegradation and metabolism

## Reactions
1-Hydroxymethylnaphthalene => 1-Naphthaldehyde. 1-Hydroxymethylnaphthalene + NAD+ <=> 1-Naphthaldehyde + NADH + H+ (R06917, EC 1.1.1.1). Catalysed by S-(hydroxymethyl)glutathione dehydrogenase / alcohol dehydrogenase: NMV_1092; alcohol dehydrogenase, propanol-preferring: NMV_1879.
(2-Naphthyl)methanol => 2-Naphthaldehyde. (2-Naphthyl)methanol + NAD+ <=> 2-Naphthaldehyde + NADH + H+ (R06927, EC 1.1.1.1). Catalysed by S-(hydroxymethyl)glutathione dehydrogenase / alcohol dehydrogenase: NMV_1092; alcohol dehydrogenase, propanol-preferring: NMV_1879.

## Compounds on the reference map, across all species
Catechol; Succinyl-CoA; 2,5-Dihydroxybenzoate; Salicylate; Naphthalene; (2-Naphthyl)methanol; 2,3-Dihydroxytoluene; Naphthalene-1,2-diol; 1-Hydroxy-2-naphthoate; cis-1,2-Dihydronaphthalene-1,2-diol; Salicylaldehyde; trans-o-Hydroxybenzylidenepyruvate; 2-Hydroxychromene-2-carboxylate; 4-Methylcatechol; 1-Methylnaphthalene; cis-1,2-Dihydroxy-1,2-dihydro-8-methylnaphthalene; 1,2-Dihydroxy-8-methylnaphthalene; 2-Hydroxy-8-methylchromene-2-carboxylate; 2-Hydroxy-3-methylbenzalpyruvate; 3-Methylsalicylaldehyde; 3-Methylsalicylate; 1-Hydroxymethylnaphthalene; 1-Naphthaldehyde; 1-Naphthoic acid; cis-1,2-Dihydroxy-1,2-dihydro-8-carboxynaphthalene; 1,2-Dihydroxy-8-carboxynaphthalene; 2-Carboxy-2-hydroxy-8-carboxychromene; 2-Hydroxy-3-carboxybenzalpyruvate; 3-Formylsalicylic acid; 2-Hydroxyisophthalic acid; 2-Methylnaphthalene; 2-Naphthaldehyde; 4-Formylsalicylic acid; 2-Naphthoic acid; cis-1,2-Dihydroxy-1,2-dihydro-7-methylnaphthalene; 4-Methylsalicylate; cis-1,2-Dihydroxy-1,2-dihydro-7-hydroxymethylnaphthalene; 1,2-Dihydroxy-7-hydroxymethylnaphthalene; 2-Hydroxy-7-hydroxymethylchromene-2-carboxylate; 2-Hydroxy-4-hydroxymethylbenzalpyruvate; 4-Hydroxymethylsalicylaldehyde; 4-Hydroxymethylsalicylate; 4-Hydroxymethylcatechol; 5,6,7,8-Tetrahydro-2-naphthoic acid; cis-2-Carboxycyclohexyl-acetic acid; Decahydro-2-naphthoic acid; Tetralin; 2-Naphtylmethylsuccinic acid; Naphthyl-2-methyl-succinyl-CoA; Naphthyl-2-methylene-succinyl-CoA; Naphthyl-2-hydroxymethyl-succinyl CoA; Naphthyl-2-oxomethyl-succinyl-CoA; 2-Naphthoyl-CoA; 1,6-Naphthalenedisulfonic acid; 2,6-Naphthalenedisulfonic acid; 1,2-Dihydroxynaphthalene-6-sulfonate; (Z)-4-(2-Hydroxy-5-sulfonatophenyl)-2-oxo-3-butenoate; 5-Sulfosalicylate; 1-Naphthalenesulfonic acid; 2-Naphthalenesulfonic acid

## Related pathways
Tyrosine metabolism
